# Secondary bile acid biosynthesis - Brucella abortus 63 75
KEGG pathway babt00121
Organism: Brucella abortus 63 75 (Prokaryotes > Bacteria > Alphaproteobacteria > Brucella)
Genes are placed on KEGG's reference pathway by orthology. The organism may not use every step.
Class: Metabolism > Lipid metabolism

Genes
hdhA (DK49_1343): 7-alpha-hydroxysteroid dehydrogenase [K00076; EC 1.1.1.159]
DK49_1344: short chain dehydrogenase family protein [K00076; EC 1.1.1.159]
DK49_1206: linear amide C-N hydrolase, choloylglycine hydrolase family protein [K01442; EC 3.5.1.24]
